E. coli iJR904 (bioasp/meneco-pp): ATP-driven transport
Organism: an organism or community that the file does not name
3 reactions.
The model file names no subsystems; reactions are grouped by the subsystem or pathway that their identifiers have in BiGG, VMH, KEGG or MetaCyc, so a group may be only a fragment of its pathway.

reaction | equation | compartment | EC | gene rule | PMID
L-asparagine transport via ABC system | asn-L [extraorganism] + ATP C10H12N5O13P3 [cytosol] + H2O [cytosol] → ADP C10H12N5O10P2 [cytosol] + H+ [cytosol] + Phosphate [cytosol] + asn-L [cytosol] | several | - | - | -
L-lysine transport via ABC system | ATP C10H12N5O13P3 [cytosol] + H2O [cytosol] + lys-L [extraorganism] → ADP C10H12N5O10P2 [cytosol] + H+ [cytosol] + Phosphate [cytosol] + lys-L [cytosol] | several | 3.6.3.21 | - | -
L-threonine transport via ABC system | ATP C10H12N5O13P3 [cytosol] + H2O [cytosol] + thr-L [extraorganism] → ADP C10H12N5O10P2 [cytosol] + thr-L [cytosol] + H+ [cytosol] + Phosphate [cytosol] | several | - | - | -